A KEGG organism pathway
Organism: Pseudoalteromonas sp. MM1 (Prokaryotes > Bacteria > other Gammaproteobacteria > Pseudoalteromonas)
The steps and any description are KEGG's general ones. This genome's genes are matched to them by orthology.

[Genes]
* ddlB (PspMM1_26890): D-alanine--D-alanine ligase [K01921; EC 6.3.2.4]
* alr1 (PspMM1_06770): alanine racemase 1 [K01775; EC 5.1.1.1]
* murF (PspMM1_26950): UDP-N-acetylmuramoyl-tripeptide--D-alanyl-D-alanine ligase [K01929; EC 6.3.2.10]
* mraY (PspMM1_26940): phospho-N-acetylmuramoyl-pentapeptide-transferase [K01000; EC 2.7.8.13]
* murG (PspMM1_26910): UDP-N-acetylglucosamine--N-acetylmuramyl-(pentapeptide) pyrophosphoryl-undecaprenol N-acetylglucosamine transferase [K02563; EC 2.4.1.227]

Name of this pathway: Vancomycin resistance - Pseudoalteromonas sp. MM1
KEGG pathway psmm01502
Class: Human Diseases > Drug resistance: antimicrobial
